filtered-Reactions.tbl (DriesClose/Validation-PaRMMoSaHN): (S)-propane-1,2-diol degradation
Organism: an organism or community that the file does not name
21 reactions and 10 genes.

- NAD + Ethanol <-> H+ + NADH + Acetaldehyde in the cytosol. Ethanol:NAD+ oxidoreductase (EC 1.1.1.1), encoded by HFBJIN_01535.
- NAD + Glycerol <-> H+ + NADH + D-Glyceraldehyde in the cytosol. Glycerol:NAD+ oxidoreductase (EC 1.1.1.1), encoded by HFBJIN_01535 or HFBJIN_19080.
- NAD + Retinol <-> H+ + NADH + Retinal in the cytosol. Retinol:NAD+ oxidoreductase (EC 1.1.1.1), encoded by HFBJIN_01535.
- 1,2-Propanediol -> H2O + Propanal in the cytosol. Propane-1,2-diol hydro-lyase (EC 4.2.1.28), encoded by HFBJIN_01690 or HFBJIN_03950.
- H+ + NADH + Propanal <-> NAD + Optal in the cytosol. Propane-1,3-diol:NAD+ 1-oxidoreductase (EC 1.1.1.1), encoded by HFBJIN_01535 or HFBJIN_10030 or HFBJIN_23140.
- NAD + 2-phenylethanol <-> H+ + NADH + alpha-Tolualdehyde in the cytosol. Phenylethylalcohol:NAD+ oxidoreductase (EC 1.1.1.1), encoded by HFBJIN_01535.
- H+ + ATP + Isobutyrate <-> ADP + 2-Methylpropionyl phosphate in the cytosol. ATP:branched-chain-fatty-acid 1-phosphotransferase (EC 2.7.2.7, 2.7.2.1, 2.7.2.15, 2.7.2.14), encoded by HFBJIN_01215 or HFBJIN_06555 or HFBJIN_20485 or HFBJIN_23415.
- NAD + Tyrosol <-> H+ + NADH + 4-Hydroxyphenylacetaldehyde in the cytosol. 4-Hydroxyphenylethanol:NAD+ oxidoreductase (EC 1.1.1.1), encoded by HFBJIN_01535.
- NAD + 5beta-Cholestane-3alpha,7alpha,26-triol <-> H+ + NADH + 3alpha,7alpha-Dihydroxy-5beta-cholestan-26-al in the cytosol. rxn03282 (EC 1.1.1.1), encoded by HFBJIN_01535.
- NAD + 3,4-Dihydroxyphenylethyleneglycol <-> H+ + NADH + 3,4-Dihydroxymandelaldehyde in the cytosol. 3,4-Dihydroxyphenylethyleneglycol:NAD+ oxidoreductase (EC 1.1.1.1), encoded by HFBJIN_01535.
- NAD + Isoamyl alcohol <-> H+ + NADH + 3-Methylbutanal in the cytosol. 3-Methylbutanol:NAD(P) oxidoreductase (EC 1.1.1.1), encoded by HFBJIN_01535.
- NAD + 1-Naphthalenemethanol <-> H+ + NADH + 1-Naphthaldehyde in the cytosol. 1-hydroxymethylnaphthalene:NAD+ oxidoreductase (EC 1.1.1.1), encoded by HFBJIN_01535.
- NAD + (2-Naphthyl)methanol <-> H+ + NADH + 2-Naphthaldehyde in the cytosol. (2-naphthyl)methanol:NAD+ oxidoreductase (EC 1.1.1.1), encoded by HFBJIN_01535.
- H+ + NADH + Chloral hydrate -> H2O + NAD + Trichloroethanol in the cytosol. Trichloroethanol:NAD+ oxidoreductase (EC 1.1.1.1), encoded by HFBJIN_01535.
- H+ + NADH + Aldophosphamide <-> NAD + Alcophosphamide in the cytosol. alcophosphamide:NAD+ oxidoreductase (EC 1.1.1.1), encoded by HFBJIN_01535.
- NAD + 2-Phenyl-1,3-propanediol monocarbamate <-> H+ + NADH + 3-Carbamoyl-2-phenylpropionaldehyde in the cytosol. 2-phenyl-1,3-propanediol monocarbamate:NAD+ oxidoreductase (EC 1.1.1.1), encoded by HFBJIN_01535.
- NAD + 4-Hydroxy-5-phenyltetrahydro-1,3-oxazin-2-one <-> H+ + NADH + 5-Phenyl-1,3-oxazinane-2,4-dione in the cytosol. 4-hydroxy-5-phenyltetrahydro-1,3-oxazin-2-one:NAD+ oxidoreductase (EC 1.1.1.1), encoded by HFBJIN_01535.
- NAD + trans-3-Chloro-2-propene-1-ol <-> H+ + NADH + 3-Chloroallyl aldehyde in the cytosol. trans-3-Chloro-2-propene-1-ol:NAD+ oxidoreductase (EC 1.1.1.1), encoded by HFBJIN_01535.
- NAD + cis-3-Chloro-2-propene-1-ol <-> H+ + NADH + cis-3-Chloroallyl aldehyde in the cytosol. cis-3-Chloro-2-propene-1-ol:NAD+ oxidoreductase (EC 1.1.1.1), encoded by HFBJIN_01535.
- (R)-1,2-Propanediol -> H2O + Propanal in the cytosol. propane-1,2-diol hydro-lyase (EC 4.2.1.28), encoded by HFBJIN_01690 or HFBJIN_03950.
- (2S)-propane-1,2-diol -> H2O + Propanal in the cytosol. propane-1,2-diol hydro-lyase (EC 4.2.1.28), encoded by HFBJIN_01690 or HFBJIN_03950.